# De Novo Triacylglycerol Biosynthesis TG(20:0/i-16:0/i-18:0) (SMP0034209, PW035111)

Organism: Homo sapiens
Category: Metabolic

## Summary
A triglyceride (TG, triacylglycerol, TAG, or triacylglyceride) is an ester derived from glycerol and three fatty acids. Triglycerides are the main constituents of body fat in humans and other animals, as well as vegetable fat. They are also present in the blood to enable the bidirectional transference of adipose fat and blood glucose from the liver, and are a major component of human skin oils. (Wikipedia) De novo biosynthesis of triglycerides is also known as the phosphatidic acid pathway, and it is mainly associated with the liver and adipose tissue. All membrane-localized enzymes are coloured dark green in the image. First, dihydroxyacetone phosphate (or glycerone phosphate) from glycolysis is used by the cytosolic enzyme glycerol-3-phosphate dehydrogenase [NAD(+)] to synthesize sn-glycerol 3-phosphate. Second, the mitochondrial outer membrane enzyme glycerol-3-phosphate acyltransferase esterifies an acyl-group to the sn-1 position of sn-glycerol 3-phosphate to form 1-acyl-sn-glycerol 3-phosphate (lysophosphatidic acid or LPA). The next three steps are localized to the endoplasmic reticulum membrane. The enzyme 1-acyl-sn-glycerol-3-phosphate acyltransferase converts LPA into phosphatidic acid (1,2-diacyl-sn-glycerol 3-phosphate) by esterifying an acyl-group to the sn-2 position of the glycerol backbone. Next, magnesium-dependent phosphatidate phosphatase catalyzes the conversion of phosphatidic acid into diacylglycerol. Last, the enzyme diacylglycerol O-acyltransferase synthesizes triacylglycerol from diacylglycerol and a fatty acyl-CoA.

## Proteins
Glycerol-3-phosphate acyltransferase 1, mitochondrial (GPAM, Q9HCL2); Glycerol-3-phosphate dehydrogenase [NAD(+)], cytoplasmic (GPD1, P21695); 1-acyl-sn-glycerol-3-phosphate acyltransferase alpha (AGPAT1, Q99943); Diacylglycerol O-acyltransferase 1 (DGAT1, O75907); Phosphatidate phosphatase LPIN1 (LPIN1, Q14693)

## Metabolites
Coenzyme A; DG(20:0/i-16:0/0:0); Dihydroxyacetone phosphate; Eicosanoyl-CoA; Glycerol 3-phosphate; Hydrogen Ion; Isohexadecanoyl-CoA; Isooctadecanoyl-CoA; LPA(20:0/0:0); NAD; NADH; PA(20:0/i-16:0); Phosphate; TG(20:0/i-16:0/i-18:0); Water

## Steps
1. NADH + Dihydroxyacetone phosphate + Hydrogen Ion => NAD + Glycerol 3-phosphate; catalyst: Glycerol-3-phosphate dehydrogenase [NAD(+)], cytoplasmic (GPD1)
2. Eicosanoyl-CoA + Glycerol 3-phosphate => Coenzyme A + LPA(20:0/0:0); catalyst: Glycerol-3-phosphate acyltransferase 1, mitochondrial (GPAM)
3. LPA(20:0/0:0) + Isohexadecanoyl-CoA => Coenzyme A + PA(20:0/i-16:0); catalyst: 1-acyl-sn-glycerol-3-phosphate acyltransferase alpha (AGPAT1)
4. PA(20:0/i-16:0) + Water => DG(20:0/i-16:0/0:0) + Phosphate; catalyst: Phosphatidate phosphatase LPIN1 (LPIN1)
5. Isooctadecanoyl-CoA + DG(20:0/i-16:0/0:0) => Coenzyme A + TG(20:0/i-16:0/i-18:0); catalyst: Diacylglycerol O-acyltransferase 1 (DGAT1)

## Linked pathways
Glycolysis via Dihydroxyacetone phosphate

## References
PMID 18238778, PMID 21873652, PMID 16214399, PMID 8944226, PMID 24549054, PMID 7772607, PMID 14702039, PMID 17974005